One subsystem of AGORA2 Helicobacter pylori A45, a genome-scale metabolic model of Helicobacter pylori A45, version 2.01: 4 reactions and 3 genes.
Reactions are grouped by the subsystem they have in other AGORA2 strains.

1. Propanoate:CoA ligase (AMP-forming) irreversible
   ATP + H+ + Propionate → Propinol adenylate + Diphosphate  (cytoplasm)
   Genes: WP_001916900.1 or C528_RS12050

2. Propinol Adenylate:Coa Ligase (AMP-Forming) Ec:6.2.1.17 Ec:6.2.1.1
   Propinol adenylate + CoA ⇌ AMP + H+ + Propanoyl-CoA  (cytoplasm)
   Genes: WP_001916900.1 or C528_RS12050

3. Isocitrate:NADP+ Oxidoreductase (Decarboxylating) Ec:1.1.1.42
   Isocitrate + NADP+ ⇌ oxalatosuccinate(3-) + H+ + NADPH  (cytoplasm)
   Genes: C528_RS11795

4. Oxalosuccinate:NADP+ Oxidoreductase (Decarboxylating) Ec:1.1.1.42
   oxalatosuccinate(3-) + H+ → 2-Oxoglutarate + CO2  (cytoplasm)
   Genes: C528_RS11795

Subsystem: Unassigned